Inositol phosphate metabolism in Bacteroides fragilis NCTC 9343
Subsystem of AGORA 1.03 Bacteroides fragilis NCTC 9343, a genome-scale metabolic model of Bacteroides fragilis NCTC 9343. It holds 3 reactions and 1 gene.

1. Myo-Inositol 1-Phosphatase (MI1PP), EC 3.1.3.25
   H2O + 1D-myo-inositol 1-phosphate(2-) => myo-inositol + phosphate  (cytosol)
   Genes: 6666666.58860.peg.4405

2. Myo-Inositol 3-Phosphatase (MI3PP), EC 3.1.3.25
   H2O + 1D-myo-inositol 3-phosphate(2-) => myo-inositol + phosphate  (cytosol)
   Genes: 6666666.58860.peg.4405

3. Myo-Inositol 4-Phosphatase (MI4PP), EC 3.1.3.25
   H2O + 1D-myo-inositol 4-phosphate(2-) => myo-inositol + phosphate  (cytosol)
   Genes: 6666666.58860.peg.4405